1395589.3 (emmamglass/PATHGENN): Nitrogen metabolism
Organism: Leptospira interrogans serovar Linhai str. 56609
8 reactions and 13 genes.
The model file names no subsystems; reactions are grouped by the subsystem or pathway that their identifiers have in BiGG, VMH, KEGG or MetaCyc, so a group may be only a fragment of its pathway.
The model names genes by KEGG entries, such as lis:LIL_12976. These are probably homologs, not this organism's own genes.

1. ATP:carbamate phosphotransferase, EC 2.7.2.2
   Carbamate + ATP <=> ADP + Carbamoylphosphate  (cytosol)
   Genes: lis:LIL_12976 or haxi:HAALTHF_04080n or lil:LA_1239 or ctc:CTC_01706

2. Hydroxylamine Reductase (Nadh), EC 1.7.1.10, 1.7.99.1
   Hydroxylamine + NADH + 2 H+ => H2O + NAD + NH3  (cytosol)
   Genes: cle:Clole_1194

3. ethylnitronate:oxygen 2-oxidoreductase (nitrite-forming), EC 1.13.12.16
   Ethylnitronate + O2 + H+ + FMNH2 <=> H2O + FMN + Acetaldehyde + Nitrite  (cytosol)
   Genes: lil:LA_2727

4. Nitrite Reductase (No-Forming), EC 1.7.2.1
   Nitrite + H+ + Cytochrome c2+ <=> NO + H2O + Cytochrome c3+  (cytosol)
   Genes: lkm:EFP84_17850

5. ammonia:ferricytochrome-c oxidoreductase, EC 1.7.2.2
   2 H2O + NH3 + 6 Cytochrome c3+ <=> 7 H+ + Nitrite + 6 Cytochrome c2+  (cytosol)
   Genes: fcl:A4G17_00490

6. Nitric-Oxide:Oxidized Azurin Oxidoreductase, EC 1.7.2.1
   Oxidized azurin + H2O + NO <=> Reduced azurin + H+ + Nitrite  (cytosol)
   Genes: lkm:EFP84_17850

7. ammonium-hydroxide:NADP+ oxidoreductase, EC 1.7.1.4
   3 NADH + 4 H+ + Nitrite => NH4OH + H2O + 3 NAD  (cytosol)
   Genes: gog:C1280_15680

8. reduced ferredoxin:dinitrogen oxidoreductase (ATP-hydrolysing), EC 1.18.6.1
   N2 + 16 H2O + 16 ATP + 8 Reducedferredoxin <=> 16 ADP + 16 Phosphate + 2 NH3 + 6 H+ + 8 Oxidizedferredoxin + H2  (cytosol)
   Genes: ceu:A7L45_06245 or metf:CFE53_03355 or mey:TM49_15590 or ctyk:CTK_C15030